Sphingolipid metabolism in Saccharomyces cerevisiae S288C
Subsystem of The Consensus Genome-Scale Metabolic Model of Yeast (hongzhonglu/digital_cell_course), a genome-scale metabolic model of Saccharomyces cerevisiae S288C. It holds 68 reactions and 4 genes.

1. 3-dehydrosphinganine reductase (r_0041), EC 1.1.1.102
   3-ketosphinganine + H+ + NADPH => NADP(+) + sphinganine  (endoplasmic reticulum)
   Genes: TSC10
   Evidence: PMID 18296751, 9804843
   Note: model.S(602,36) curated (PR #222)

2. IPS phospholipase C (r_0596), EC 3.1.4.-
   H2O + mannosylinositol phosphorylceramide A (C24) => ceramide-1 (C24) + mannose-1D-myo-inositol 1-phosphate  (endoplasmic reticulum)
   Genes: ISC1
   Evidence: PMID 11006294, 18296751

3. ceramide-1 hydroxylase (24C) (r_0260), EC 1.-.-.-
   ceramide-1 (C24) + H+ + NADPH + oxygen => ceramide-2' (C24) + H2O + NADP(+)  (endoplasmic reticulum)
   Genes: SCS7
   Evidence: PMID 18296751, 9368039

4. IPS phospholipase C (r_0597), EC 3.1.4.-
   H2O + mannosylinositol phosphorylceramide A (C26) => ceramide-1 (C26) + mannose-1D-myo-inositol 1-phosphate  (endoplasmic reticulum)
   Genes: ISC1
   Evidence: PMID 11006294, 18296751

5. ceramide-1 hydroxylase (26C) (r_0262), EC 1.-.-.-
   ceramide-1 (C26) + H+ + NADPH + oxygen => ceramide-2' (C26) + H2O + NADP(+)  (endoplasmic reticulum)
   Genes: SCS7
   Evidence: PMID 18296751, 9368039

6. IPS phospholipase C (r_0598), EC 3.1.4.-
   H2O + mannosylinositol phosphorylceramide B' (C24) => ceramide-2' (C24) + mannose-1D-myo-inositol 1-phosphate  (endoplasmic reticulum)
   Genes: ISC1
   Evidence: PMID 11006294, 18296751

7. IPS phospholipase C (r_0599), EC 3.1.4.-
   H2O + mannosylinositol phosphorylceramide B' (C26) => ceramide-2' (C26) + mannose-1D-myo-inositol 1-phosphate  (endoplasmic reticulum)
   Genes: ISC1
   Evidence: PMID 11006294, 18296751

8. IPS phospholipase C (r_0600), EC 3.1.4.-
   H2O + mannosylinositol phosphorylceramide B (C24) => ceramide-2 (C24) + mannose-1D-myo-inositol 1-phosphate  (endoplasmic reticulum)
   Genes: ISC1
   Evidence: PMID 11006294, 18296751

9. ceramide-3 synthase (24C) (r_0267), EC 1.-.-.-
   ceramide-2 (C24) + H+ + NADPH + oxygen => ceramide-3 (C24) + H2O + NADP(+)  (endoplasmic reticulum)
   Genes: SCS7
   Evidence: PMID 18296751, 9368039

10. ceramide-4 synthase (24C) (r_0269), EC 1.-.-.-
   ceramide-3 (C24) + H+ + NADPH + oxygen => ceramide-4 (C24) + H2O + NADP(+)  (endoplasmic reticulum)
   Genes: SCS7
   Evidence: PMID 18296751, 9368039

11. IPS phospholipase C (r_0601), EC 3.1.4.-
   H2O + mannosylinositol phosphorylceramide B (C26) => ceramide-2 (C26) + mannose-1D-myo-inositol 1-phosphate  (endoplasmic reticulum)
   Genes: ISC1
   Evidence: PMID 11006294, 18296751

12. ceramide-3 synthase (26C) (r_0268), EC 1.-.-.-
   ceramide-2 (C26) + H+ + NADPH + oxygen => ceramide-3 (C26) + H2O + NADP(+)  (endoplasmic reticulum)
   Genes: SCS7
   Evidence: PMID 18296751, 9368039

13. ceramide-4 synthase (26C) (r_0270), EC 1.-.-.-
   ceramide-3 (C26) + H+ + NADPH + oxygen => ceramide-4 (C26) + H2O + NADP(+)  (endoplasmic reticulum)
   Genes: SCS7
   Evidence: PMID 18296751, 9368039

14. IPS phospholipase C (r_0602), EC 3.1.4.-
   H2O + mannosylinositol phosphorylceramide C (C24) => ceramide-3 (C24) + mannose-1D-myo-inositol 1-phosphate  (endoplasmic reticulum)
   Genes: ISC1
   Evidence: PMID 11006294, 18296751

15. IPS phospholipase C (r_0603), EC 3.1.4.-
   H2O + mannosylinositol phosphorylceramide C (C26) => ceramide-3 (C26) + mannose-1D-myo-inositol 1-phosphate  (endoplasmic reticulum)
   Genes: ISC1
   Evidence: PMID 11006294, 18296751

16. IPS phospholipase C (r_0604), EC 3.1.4.-
   H2O + mannosylinositol phosphorylceramide D (C24) => ceramide-4 (C24) + mannose-1D-myo-inositol 1-phosphate  (endoplasmic reticulum)
   Genes: ISC1
   Evidence: PMID 11006294, 18296751

17. IPS phospholipase C (r_0605), EC 3.1.4.-
   H2O + mannosylinositol phosphorylceramide D (C26) => ceramide-4 (C26) + mannose-1D-myo-inositol 1-phosphate  (endoplasmic reticulum)
   Genes: ISC1
   Evidence: PMID 11006294, 18296751

18. IPS phospholipase C (r_0606), EC 3.1.4.-
   H2O + inositol phosphomannosylinositol phosphoceramide A (C24) => ceramide-1 (C24) + mannose-(1D-myo-inositol 1-phosphate)2  (endoplasmic reticulum)
   Genes: ISC1
   Evidence: PMID 11006294, 18296751

19. IPS phospholipase C (r_0607), EC 3.1.4.-
   H2O + inositol phosphomannosylinositol phosphoceramide A (C26) => ceramide-1 (C26) + mannose-(1D-myo-inositol 1-phosphate)2  (endoplasmic reticulum)
   Genes: ISC1
   Evidence: PMID 11006294, 18296751

20. IPS phospholipase C (r_0608), EC 3.1.4.-
   H2O + inositol phosphomannosylinositol phosphoceramide B' (C24) => ceramide-2' (C24) + mannose-(1D-myo-inositol 1-phosphate)2  (endoplasmic reticulum)
   Genes: ISC1
   Evidence: PMID 11006294, 18296751

21. IPS phospholipase C (r_0609), EC 3.1.4.-
   H2O + inositol phosphomannosylinositol phosphoceramide B' (C26) => ceramide-2' (C26) + mannose-(1D-myo-inositol 1-phosphate)2  (endoplasmic reticulum)
   Genes: ISC1
   Evidence: PMID 11006294, 18296751

22. IPS phospholipase C (r_0610), EC 3.1.4.-
   H2O + inositol phosphomannosylinositol phosphoceramide B (C24) => ceramide-2 (C24) + mannose-(1D-myo-inositol 1-phosphate)2  (endoplasmic reticulum)
   Genes: ISC1
   Evidence: PMID 11006294, 18296751

23. IPS phospholipase C (r_0611), EC 3.1.4.-
   H2O + inositol phosphomannosylinositol phosphoceramide B (C26) => ceramide-2 (C26) + mannose-(1D-myo-inositol 1-phosphate)2  (endoplasmic reticulum)
   Genes: ISC1
   Evidence: PMID 11006294, 18296751

24. IPS phospholipase C (r_0612), EC 3.1.4.-
   H2O + inositol phosphomannosylinositol phosphoceramide C (C24) => ceramide-3 (C24) + mannose-(1D-myo-inositol 1-phosphate)2  (endoplasmic reticulum)
   Genes: ISC1
   Evidence: PMID 11006294, 18296751

25. IPS phospholipase C (r_0613), EC 3.1.4.-
   H2O + inositol phosphomannosylinositol phosphoceramide C (C26) => ceramide-3 (C26) + mannose-(1D-myo-inositol 1-phosphate)2  (endoplasmic reticulum)
   Genes: ISC1
   Evidence: PMID 11006294, 18296751

26. IPS phospholipase C (r_0614), EC 3.1.4.-
   H2O + inositol phosphomannosylinositol phosphoceramide D (C24) => ceramide-4 (C24) + mannose-(1D-myo-inositol 1-phosphate)2  (endoplasmic reticulum)
   Genes: ISC1
   Evidence: PMID 11006294, 18296751

27. IPS phospholipase C (r_0615), EC 3.1.4.-
   H2O + inositol phosphomannosylinositol phosphoceramide D (C26) => ceramide-4 (C26) + mannose-(1D-myo-inositol 1-phosphate)2  (endoplasmic reticulum)
   Genes: ISC1
   Evidence: PMID 11006294, 18296751

28. IPS phospholipase C (r_0616), EC 3.1.4.-
   H2O + inositol-P-ceramide A (C24) => 1D-myo-inositol 3-phosphate + ceramide-1 (C24) + 2 H+  (mitochondrion)
   Genes: ISC1
   Evidence: PMID 17880915, 18296751
   Note: model.S(606,481) curated (PR #222)

29. IPS phospholipase C (r_0617), EC 3.1.4.-
   H2O + inositol-P-ceramide A (C26) => 1D-myo-inositol 3-phosphate + ceramide-1 (C26) + 2 H+  (mitochondrion)
   Genes: ISC1
   Evidence: PMID 17880915, 18296751
   Note: model.S(606,482) curated (PR #222)

30. IPS phospholipase C (r_0618), EC 3.1.4.-
   H2O + inositol-P-ceramide B' (C24) => 1D-myo-inositol 3-phosphate + ceramide-2' (C24) + 2 H+  (mitochondrion)
   Genes: ISC1
   Evidence: PMID 17880915, 18296751
   Note: model.S(606,483) curated (PR #222)

31. IPS phospholipase C (r_0619), EC 3.1.4.-
   H2O + inositol-P-ceramide B' (C26) => 1D-myo-inositol 3-phosphate + ceramide-2' (C26) + 2 H+  (mitochondrion)
   Genes: ISC1
   Evidence: PMID 17880915, 18296751
   Note: model.S(606,484) curated (PR #222)

32. IPS phospholipase C (r_0620), EC 3.1.4.-
   H2O + inositol-P-ceramide B (C24) => 1D-myo-inositol 3-phosphate + ceramide-2 (C24) + 2 H+  (mitochondrion)
   Genes: ISC1
   Evidence: PMID 17880915, 18296751
   Note: model.S(606,485) curated (PR #222)

33. IPS phospholipase C (r_0621), EC 3.1.4.-
   H2O + inositol-P-ceramide B (C26) => 1D-myo-inositol 3-phosphate + ceramide-2 (C26) + 2 H+  (mitochondrion)
   Genes: ISC1
   Evidence: PMID 17880915, 18296751
   Note: model.S(606,486) curated (PR #222)

34. IPS phospholipase C (r_0622), EC 3.1.4.-
   H2O + inositol-P-ceramide C (C24) => 1D-myo-inositol 3-phosphate + ceramide-3 (C24) + 2 H+  (mitochondrion)
   Genes: ISC1
   Evidence: PMID 17880915, 18296751
   Note: model.S(606,487) curated (PR #222)

35. IPS phospholipase C (r_0623), EC 3.1.4.-
   H2O + inositol-P-ceramide C (C26) => 1D-myo-inositol 3-phosphate + ceramide-3 (C26) + 2 H+  (mitochondrion)
   Genes: ISC1
   Evidence: PMID 17880915, 18296751
   Note: model.S(606,488) curated (PR #222)

36. IPS phospholipase C (r_0624), EC 3.1.4.-
   H2O + inositol-P-ceramide D (C24) => 1D-myo-inositol 3-phosphate + ceramide-4 (C24) + 2 H+  (mitochondrion)
   Genes: ISC1
   Evidence: PMID 17880915, 18296751
   Note: model.S(606,489) curated (PR #222)

37. IPS phospholipase C (r_0625), EC 3.1.4.-
   H2O + inositol-P-ceramide D (C26) => 1D-myo-inositol 3-phosphate + ceramide-4 (C26) + 2 H+  (mitochondrion)
   Genes: ISC1
   Evidence: PMID 17880915, 18296751
   Note: model.S(606,490) curated (PR #222)

38. IPS phospholipase C (r_0626), EC 3.1.4.-
   H2O + mannosylinositol phosphorylceramide A (C24) => ceramide-1 (C24) + mannose-1D-myo-inositol 1-phosphate  (mitochondrion)
   Genes: ISC1
   Evidence: PMID 17880915, 18296751

39. IPS phospholipase C (r_0627), EC 3.1.4.-
   H2O + mannosylinositol phosphorylceramide A (C26) => ceramide-1 (C26) + mannose-1D-myo-inositol 1-phosphate  (mitochondrion)
   Genes: ISC1
   Evidence: PMID 17880915, 18296751

40. IPS phospholipase C (r_0628), EC 3.1.4.-
   H2O + mannosylinositol phosphorylceramide B' (C24) => ceramide-2' (C24) + mannose-1D-myo-inositol 1-phosphate  (mitochondrion)
   Genes: ISC1
   Evidence: PMID 17880915, 18296751

41. IPS phospholipase C (r_0629), EC 3.1.4.-
   H2O + mannosylinositol phosphorylceramide B' (C26) => ceramide-2' (C26) + mannose-1D-myo-inositol 1-phosphate  (mitochondrion)
   Genes: ISC1
   Evidence: PMID 17880915, 18296751

42. IPS phospholipase C (r_0630), EC 3.1.4.-
   H2O + mannosylinositol phosphorylceramide B (C24) => ceramide-2 (C24) + mannose-1D-myo-inositol 1-phosphate  (mitochondrion)
   Genes: ISC1
   Evidence: PMID 17880915, 18296751

43. IPS phospholipase C (r_0631), EC 3.1.4.-
   H2O + mannosylinositol phosphorylceramide B (C26) => ceramide-2 (C26) + mannose-1D-myo-inositol 1-phosphate  (mitochondrion)
   Genes: ISC1
   Evidence: PMID 17880915, 18296751

44. IPS phospholipase C (r_0632), EC 3.1.4.-
   H2O + mannosylinositol phosphorylceramide C (C24) => ceramide-3 (C24) + mannose-1D-myo-inositol 1-phosphate  (mitochondrion)
   Genes: ISC1
   Evidence: PMID 17880915, 18296751

45. IPS phospholipase C (r_0633), EC 3.1.4.-
   H2O + mannosylinositol phosphorylceramide C (C26) => ceramide-3 (C26) + mannose-1D-myo-inositol 1-phosphate  (mitochondrion)
   Genes: ISC1
   Evidence: PMID 17880915, 18296751

46. IPS phospholipase C (r_0634), EC 3.1.4.-
   H2O + mannosylinositol phosphorylceramide D (C24) => ceramide-4 (C24) + mannose-1D-myo-inositol 1-phosphate  (mitochondrion)
   Genes: ISC1
   Evidence: PMID 17880915, 18296751

47. IPS phospholipase C (r_0635), EC 3.1.4.-
   H2O + mannosylinositol phosphorylceramide D (C26) => ceramide-4 (C26) + mannose-1D-myo-inositol 1-phosphate  (mitochondrion)
   Genes: ISC1
   Evidence: PMID 17880915, 18296751

48. IPS phospholipase C (r_0636), EC 3.1.4.-
   H2O + inositol phosphomannosylinositol phosphoceramide A (C24) => ceramide-1 (C24) + mannose-(1D-myo-inositol 1-phosphate)2  (mitochondrion)
   Genes: ISC1
   Evidence: PMID 17880915, 18296751

49. IPS phospholipase C (r_0637), EC 3.1.4.-
   H2O + inositol phosphomannosylinositol phosphoceramide A (C26) => ceramide-1 (C26) + mannose-(1D-myo-inositol 1-phosphate)2  (mitochondrion)
   Genes: ISC1
   Evidence: PMID 17880915, 18296751

50. IPS phospholipase C (r_0638), EC 3.1.4.-
   H2O + inositol phosphomannosylinositol phosphoceramide B' (C24) => ceramide-2' (C24) + mannose-(1D-myo-inositol 1-phosphate)2  (mitochondrion)
   Genes: ISC1
   Evidence: PMID 17880915, 18296751

51. IPS phospholipase C (r_0639), EC 3.1.4.-
   H2O + inositol phosphomannosylinositol phosphoceramide B' (C26) => ceramide-2' (C26) + mannose-(1D-myo-inositol 1-phosphate)2  (mitochondrion)
   Genes: ISC1
   Evidence: PMID 17880915, 18296751

52. IPS phospholipase C (r_0640), EC 3.1.4.-
   H2O + inositol phosphomannosylinositol phosphoceramide B (C24) => ceramide-2 (C24) + mannose-(1D-myo-inositol 1-phosphate)2  (mitochondrion)
   Genes: ISC1
   Evidence: PMID 17880915, 18296751

53. IPS phospholipase C (r_0641), EC 3.1.4.-
   H2O + inositol phosphomannosylinositol phosphoceramide B (C26) => ceramide-2 (C26) + mannose-(1D-myo-inositol 1-phosphate)2  (mitochondrion)
   Genes: ISC1
   Evidence: PMID 17880915, 18296751

54. IPS phospholipase C (r_0642), EC 3.1.4.-
   H2O + inositol phosphomannosylinositol phosphoceramide C (C24) => ceramide-3 (C24) + mannose-(1D-myo-inositol 1-phosphate)2  (mitochondrion)
   Genes: ISC1
   Evidence: PMID 17880915, 18296751

55. IPS phospholipase C (r_0643), EC 3.1.4.-
   H2O + inositol phosphomannosylinositol phosphoceramide C (C26) => ceramide-3 (C26) + mannose-(1D-myo-inositol 1-phosphate)2  (mitochondrion)
   Genes: ISC1
   Evidence: PMID 17880915, 18296751

56. IPS phospholipase C (r_0644), EC 3.1.4.-
   H2O + inositol phosphomannosylinositol phosphoceramide D (C24) => ceramide-4 (C24) + mannose-(1D-myo-inositol 1-phosphate)2  (mitochondrion)
   Genes: ISC1
   Evidence: PMID 17880915, 18296751

57. IPS phospholipase C (r_0645), EC 3.1.4.-
   H2O + inositol phosphomannosylinositol phosphoceramide D (C26) => ceramide-4 (C26) + mannose-(1D-myo-inositol 1-phosphate)2  (mitochondrion)
   Genes: ISC1
   Evidence: PMID 17880915, 18296751

58. IPS phospholipase C (r_0646), EC 3.1.4.-
   H2O + inositol-P-ceramide A (C24) => 1D-myo-inositol 1-phosphate + ceramide-1 (C24) + 2 H+  (endoplasmic reticulum)
   Genes: ISC1
   Evidence: PMID 11006294, 18296751
   Note: model.S(602,511) curated (PR #222)

59. IPS phospholipase C (r_0647), EC 3.1.4.-
   H2O + inositol-P-ceramide A (C26) => 1D-myo-inositol 1-phosphate + ceramide-1 (C26) + 2 H+  (endoplasmic reticulum)
   Genes: ISC1
   Evidence: PMID 11006294, 18296751
   Note: model.S(602,512) curated (PR #222)

60. IPS phospholipase C (r_0648), EC 3.1.4.-
   H2O + inositol-P-ceramide B' (C24) => 1D-myo-inositol 1-phosphate + ceramide-2' (C24) + 2 H+  (endoplasmic reticulum)
   Genes: ISC1
   Evidence: PMID 11006294, 18296751
   Note: model.S(602,513) curated (PR #222)

61. IPS phospholipase C (r_0649), EC 3.1.4.-
   H2O + inositol-P-ceramide B' (C26) => 1D-myo-inositol 1-phosphate + ceramide-2' (C26) + 2 H+  (endoplasmic reticulum)
   Genes: ISC1
   Evidence: PMID 11006294, 18296751
   Note: model.S(602,514) curated (PR #222)

62. IPS phospholipase C (r_0650), EC 3.1.4.-
   H2O + inositol-P-ceramide B (C24) => 1D-myo-inositol 1-phosphate + ceramide-2 (C24) + 2 H+  (endoplasmic reticulum)
   Genes: ISC1
   Evidence: PMID 11006294, 18296751
   Note: model.S(602,515) curated (PR #222)

63. IPS phospholipase C (r_0651), EC 3.1.4.-
   H2O + inositol-P-ceramide B (C26) => 1D-myo-inositol 1-phosphate + ceramide-2 (C26) + 2 H+  (endoplasmic reticulum)
   Genes: ISC1
   Evidence: PMID 11006294, 18296751
   Note: model.S(602,516) curated (PR #222)

64. IPS phospholipase C (r_0652), EC 3.1.4.-
   H2O + inositol-P-ceramide C (C24) => 1D-myo-inositol 1-phosphate + ceramide-3 (C24) + 2 H+  (endoplasmic reticulum)
   Genes: ISC1
   Evidence: PMID 11006294, 18296751
   Note: model.S(602,517) curated (PR #222)

65. IPS phospholipase C (r_0653), EC 3.1.4.-
   H2O + inositol-P-ceramide C (C26) => 1D-myo-inositol 1-phosphate + ceramide-3 (C26) + 2 H+  (endoplasmic reticulum)
   Genes: ISC1
   Evidence: PMID 11006294, 18296751
   Note: model.S(602,518) curated (PR #222)

66. IPS phospholipase C (r_0654), EC 3.1.4.-
   H2O + inositol-P-ceramide D (C24) => 1D-myo-inositol 1-phosphate + ceramide-4 (C24) + 2 H+  (endoplasmic reticulum)
   Genes: ISC1
   Evidence: PMID 11006294, 18296751
   Note: model.S(602,519) curated (PR #222)

67. IPS phospholipase C (r_0655), EC 3.1.4.-
   H2O + inositol-P-ceramide D (C26) => 1D-myo-inositol 1-phosphate + ceramide-4 (C26) + 2 H+  (endoplasmic reticulum)
   Genes: ISC1
   Evidence: PMID 11006294, 18296751
   Note: model.S(602,520) curated (PR #222)

68. phytoceramidase (r_0919), EC 3.5.1.-
   lignoceric acid + phytosphingosine => ceramide-2 (C24) + H2O  (endoplasmic reticulum)
   Genes: YPC1
   Evidence: PMID 10702247, 18296751
   Note: model.S(611,708) curated (PR #222)